# Cardiolipin Biosynthesis CL(18:1(11Z)/20:4(5Z,8Z,11Z,14Z)/22:6(4Z,7Z,10Z,13Z,16Z,19Z)/18:1(11Z)) (SMP0070649, PW071665)

Organism: Mus musculus
Category: Metabolic

## Description
Cardiolipin (CL) is an important component of the inner mitochondrial membrane where it constitutes about 20% of the total lipid composition. It is essential for the optimal function of numerous enzymes that are involved in mitochondrial energy metabolism (Wikipedia). Cardiolipin biosynthesis occurs mainly in the mitochondria, but there also exists an alternative synthesis route for CDP-diacylglycerol that takes place in the endoplasmic reticulum. This second route may supplement this pathway. All membrane-localized enzymes are coloured dark green in the image. First, dihydroxyacetone phosphate (or glycerone phosphate) from glycolysis is used by the cytosolic enzyme glycerol-3-phosphate dehydrogenase [NAD(+)] to synthesize sn-glycerol 3-phosphate. Second, the mitochondrial outer membrane enzyme glycerol-3-phosphate acyltransferase esterifies an acyl-group to the sn-1 position of sn-glycerol 3-phosphate to form 1-acyl-sn-glycerol 3-phosphate (lysophosphatidic acid or LPA). Third, the enzyme 1-acyl-sn-glycerol-3-phosphate acyltransferase converts LPA into phosphatidic acid (PA or 1,2-diacyl-sn-glycerol 3-phosphate) by esterifying an acyl-group to the sn-2 position of the glycerol backbone. PA is then transferred to the inner mitochondrial membrane to continue cardiolipin synthesis. Fourth, magnesium-dependent phosphatidate cytidylyltransferase catalyzes the conversion of PA into CDP-diacylglycerol. Fifth, CDP-diacylglycerol--glycerol-3-phosphate 3-phosphatidyltransferase synthesizes phosphatidylglycerophosphate (PGP). Sixth, phosphatidylglycerophosphatase and protein-tyrosine phosphatase dephosphorylates PGP to form phosphatidylglycerol (PG). Last, cardiolipin synthase catalyzes the synthesis of cardiolipin by transferring a phosphatidyl group from a second CDP-diacylglycerol to PG. It requires a divalent metal cation cofactor.

## Steps
1. NADH + Dihydroxyacetone phosphate + Hydrogen Ion => NAD + Glycerol 3-phosphate; catalyst: Glycerol-3-phosphate dehydrogenase [NAD(+)], cytoplasmic (Gpd1)
2. Glycerol 3-phosphate + cis-Vaccenoyl-CoA => Coenzyme A + LPA(18:1(11Z)/0:0); catalyst: Glycerol-3-phosphate acyltransferase 1, mitochondrial (Gpam)
3. Arachidonyl-CoA + LPA(18:1(11Z)/0:0) => Coenzyme A + PA(18:1(11Z)/20:4(5Z,8Z,11Z,14Z)); catalyst: 1-acyl-sn-glycerol-3-phosphate acyltransferase epsilon (Agpat5)
4. Transport: PA(18:1(11Z)/20:4(5Z,8Z,11Z,14Z)) [Mitochondrial Outer Membrane] => PA(18:1(11Z)/20:4(5Z,8Z,11Z,14Z)) [Mitochondrial Inner Membrane]
5. Cytidine triphosphate + PA(18:1(11Z)/20:4(5Z,8Z,11Z,14Z)) => CDP-DG(18:1(11Z)/20:4(5Z,8Z,11Z,14Z)) + Pyrophosphate; catalyst: Phosphatidate cytidylyltransferase 2 (Cds2); EC 2.7.7.41
6. CDP-DG(18:1(11Z)/20:4(5Z,8Z,11Z,14Z)) + Glycerol 3-phosphate => Cytidine monophosphate + PGP(18:1(11Z)/20:4(5Z,8Z,11Z,14Z)); catalyst: CDP-diacylglycerol--glycerol-3-phosphate 3-phosphatidyltransferase, mitochondrial (Pgs1); EC 2.7.8.5
7. Water + PGP(18:1(11Z)/20:4(5Z,8Z,11Z,14Z)) => PG(18:1(11Z)/20:4(5Z,8Z,11Z,14Z)) + Phosphate; catalyst: Phosphatidylglycerophosphatase and protein-tyrosine phosphatase 1 (Ptpmt1)
8. CDP-DG(22:6(4Z,7Z,10Z,13Z,16Z,19Z)/18:1(11Z)) + PG(18:1(11Z)/20:4(5Z,8Z,11Z,14Z)) => Cytidine monophosphate + CL(18:1(11Z)/20:4(5Z,8Z,11Z,14Z)/22:6(4Z,7Z,10Z,13Z,16Z,19Z)/18:1(11Z)); catalyst: Cardiolipin synthase (CMP-forming) (Crls1)

## Linked pathways
Glycolysis via Dihydroxyacetone phosphate

## Proteins
Glycerol-3-phosphate acyltransferase 1, mitochondrial (Gpam, Q61586); Phosphatidylglycerophosphatase and protein-tyrosine phosphatase 1 (Ptpmt1, Q66GT5); CDP-diacylglycerol--glycerol-3-phosphate 3-phosphatidyltransferase, mitochondrial (Pgs1, Q8BHF7); Phosphatidate cytidylyltransferase 2 (Cds2, Q99L43); 1-acyl-sn-glycerol-3-phosphate acyltransferase epsilon (Agpat5, Q9D1E8); Cardiolipin synthase (CMP-forming) (Crls1, Q80ZM8); Glycerol-3-phosphate dehydrogenase [NAD(+)], cytoplasmic (Gpd1, P13707)

## Metabolites
Arachidonyl-CoA; CDP-DG(18:1(11Z)/20:4(5Z,8Z,11Z,14Z)); CDP-DG(22:6(4Z,7Z,10Z,13Z,16Z,19Z)/18:1(11Z)); CL(18:1(11Z)/20:4(5Z,8Z,11Z,14Z)/22:6(4Z,7Z,10Z,13Z,16Z,19Z)/18:1(11Z)); Coenzyme A; Cytidine monophosphate; Cytidine triphosphate; Dihydroxyacetone phosphate; Glycerol 3-phosphate; Hydrogen Ion; LPA(18:1(11Z)/0:0); NAD; NADH; PA(18:1(11Z)/20:4(5Z,8Z,11Z,14Z)); PG(18:1(11Z)/20:4(5Z,8Z,11Z,14Z)); PGP(18:1(11Z)/20:4(5Z,8Z,11Z,14Z)); Phosphate; Pyrophosphate; Water; cis-Vaccenoyl-CoA